# Biosynthesis of cofactors - Lysinibacillus capsici (part 1 of 2)
KEGG pathway lcap01240
Organism: Lysinibacillus capsici (Prokaryotes > Bacteria > Bacilli > Lysinibacillus)
The steps and any description are KEGG's general ones. This genome's genes are matched to them by orthology.
Class: Pathway map

Cobalamin biosynthesis, cobyrinate a,c-diamide => cobalamin (module M00122, complete in this genome):
(1) Cob(II)yrinate a,c diamide => Adenosyl cobyrinate a,c diamide. 2 ATP + 2 Cob(II)yrinate a,c diamide + [Reduced NADPH---hemoprotein reductase] <=> 2 Triphosphate + 2 Adenosyl cobyrinate a,c diamide + [Oxidized NADPH---hemoprotein reductase] (R12184, EC 2.5.1.17). Catalysed by cob(I)alamin adenosyltransferase: ICJ70_02700, ICJ70_21640; cob(I)alamin adenosyltransferase: ICJ70_09915.
(2) Adenosyl cobyrinate a,c diamide => Adenosyl cobyrinate hexaamide. Adenosyl cobyrinate a,c diamide + 4 L-Glutamine + 4 ATP + 4 H2O <=> Adenosyl cobyrinate hexaamide + 4 L-Glutamate + 4 Orthophosphate + 4 ADP (R05225, EC 6.3.5.10). Catalysed by adenosylcobyric acid synthase: ICJ70_09920.
(3) Adenosyl cobyrinate hexaamide => Adenosyl cobinamide. ATP + Adenosyl cobyrinate hexaamide + (R)-1-Aminopropan-2-ol <=> ADP + Orthophosphate + Adenosyl cobinamide (R07302, EC 6.3.1.10). Catalysed by adenosylcobinamide-phosphate synthase: cobD (ICJ70_14935).
(4) Adenosyl cobinamide => Adenosyl cobinamide phosphate. Adenosyl cobinamide + ATP <=> Adenosyl cobinamide phosphate + ADP (R05221, EC 2.7.1.156). Catalysed by adenosylcobinamide kinase / adenosylcobinamide-phosphate guanylyltransferase: ICJ70_14920. Alternatively: Adenosyl cobinamide + GTP <=> Adenosyl cobinamide phosphate + GDP (R06558, EC 2.7.1.156). Catalysed by adenosylcobinamide kinase / adenosylcobinamide-phosphate guanylyltransferase: ICJ70_14920.
* Alternative to steps 3-4: Adenosyl cobyrinate hexaamide => Adenosyl cobinamide phosphate. Adenosyl cobyrinate hexaamide + D-1-Aminopropan-2-ol O-phosphate + ATP <=> Adenosyl cobinamide phosphate + ADP + Orthophosphate (R06529, EC 6.3.1.10). Catalysed by adenosylcobinamide-phosphate synthase: cobD.
(5) Adenosyl cobinamide phosphate => Adenosine-GDP-cobinamide. Adenosyl cobinamide phosphate + GTP <=> Adenosine-GDP-cobinamide + Diphosphate (R05222, EC 2.7.7.62). Catalysed by adenosylcobinamide kinase / adenosylcobinamide-phosphate guanylyltransferase: ICJ70_14920.
(6) New starting compound: Dimethylbenzimidazole => N1-(5-Phospho-alpha-D-ribosyl)-5,6-dimethylbenzimidazole. Nicotinate D-ribonucleotide + Dimethylbenzimidazole <=> Nicotinate + N1-(5-Phospho-alpha-D-ribosyl)-5,6-dimethylbenzimidazole + H+ (R04148, EC 2.4.2.21). Catalysed by nicotinate-nucleotide--dimethylbenzimidazole phosphoribosyltransferase: cobT (ICJ70_18600).
(7) N1-(5-Phospho-alpha-D-ribosyl)-5,6-dimethylbenzimidazole => alpha-Ribazole. N1-(5-Phospho-alpha-D-ribosyl)-5,6-dimethylbenzimidazole + H2O <=> alpha-Ribazole + Orthophosphate (R04594, EC 3.1.3.73). Catalysed by alpha-ribazole phosphatase: ICJ70_14910.
(8) Adenosine-GDP-cobinamide + alpha-Ribazole => Cobamide coenzyme. Cobamide coenzyme + GMP <=> Adenosine-GDP-cobinamide + alpha-Ribazole (R05223, EC 2.7.8.26). Catalysed by adenosylcobinamide-GDP ribazoletransferase: cobS (ICJ70_14915).

Heme biosynthesis, bacteria, glutamyl-tRNA => coproporphyrin III => heme (module M00926, complete in this genome):
(1) L-Glutamyl-tRNA(Glu) => (S)-4-Amino-5-oxopentanoate. L-Glutamyl-tRNA(Glu) + NADPH + H+ <=> (S)-4-Amino-5-oxopentanoate + tRNA(Glu) + NADP+ (R04109, EC 1.2.1.70). Catalysed by glutamyl-tRNA reductase: ICJ70_07890.
(2) (S)-4-Amino-5-oxopentanoate => 5-Aminolevulinate. 5-Aminolevulinate <=> (S)-4-Amino-5-oxopentanoate (R02272, EC 5.4.3.8). Catalysed by glutamate-1-semialdehyde 2,1-aminomutase: ICJ70_04375, hemL (ICJ70_07915), hemL (ICJ70_12000).
(3) 5-Aminolevulinate => Porphobilinogen. 2 5-Aminolevulinate <=> Porphobilinogen + 2 H2O (R00036, EC 4.2.1.24). Catalysed by porphobilinogen synthase: hemB (ICJ70_07910).
(4) Porphobilinogen => Hydroxymethylbilane. 4 Porphobilinogen + H2O <=> Hydroxymethylbilane + 4 Ammonia (R00084, EC 2.5.1.61). Catalysed by hydroxymethylbilane synthase: hemC (ICJ70_07900).
(5) Hydroxymethylbilane => Uroporphyrinogen III. Hydroxymethylbilane <=> Uroporphyrinogen III + H2O (R03165, EC 4.2.1.75). Catalysed by uroporphyrinogen-III synthase: ICJ70_07905.
(6) Uroporphyrinogen III => Coproporphyrinogen III. Uroporphyrinogen III <=> Coproporphyrinogen III + 4 CO2 (R03197, EC 4.1.1.37). Catalysed by uroporphyrinogen decarboxylase: hemE (ICJ70_04810).
(7) Coproporphyrinogen III => Coproporphyrin III. Coproporphyrinogen III + 3 Oxygen <=> Coproporphyrin III + 3 Hydrogen peroxide (R04178, EC 1.3.3.15). Catalysed by protoporphyrinogen/coproporphyrinogen III oxidase: ICJ70_03610, hemY (ICJ70_04820).
(8) Coproporphyrin III => Fe-coproporphyrin III. Fe-coproporphyrin III + 2 H+ <=> Coproporphyrin III + Fe2+ (R11329, EC 4.99.1.9). Catalysed by protoporphyrin/coproporphyrin ferrochelatase: hemH (ICJ70_04815).
(9) Fe-coproporphyrin III => Heme. Fe-coproporphyrin III + 2 Hydrogen peroxide <=> Heme + 2 CO2 + 4 H2O (R11522, EC 1.3.98.5). Catalysed by hydrogen peroxide-dependent heme synthase: ICJ70_21905.

Tetrahydrofolate biosynthesis, GTP => THF (module M00126, complete in this genome):
(1) GTP => Formamidopyrimidine nucleoside triphosphate. GTP + H2O <=> Formamidopyrimidine nucleoside triphosphate (R00428, EC 3.5.4.16). Catalysed by GTP cyclohydrolase IA: folE (ICJ70_17370).
(2) Formamidopyrimidine nucleoside triphosphate => 2,5-Diaminopyrimidine nucleoside triphosphate. Formamidopyrimidine nucleoside triphosphate + H2O <=> 2,5-Diaminopyrimidine nucleoside triphosphate + Formate (R05046, EC 3.5.4.16). Catalysed by GTP cyclohydrolase IA: folE.
(3) 2,5-Diaminopyrimidine nucleoside triphosphate <=> 2,5-Diamino-6-(5'-triphosphoryl-3',4'-trihydroxy-2'-oxopentyl)-amino-4-oxopyrimidine (R05048, EC 3.5.4.16). Catalysed by GTP cyclohydrolase IA: folE.
(4) 2,5-Diamino-6-(5'-triphosphoryl-3',4'-trihydroxy-2'-oxopentyl)-amino-4-oxopyrimidine => 7,8-Dihydroneopterin 3'-triphosphate. 7,8-Dihydroneopterin 3'-triphosphate + H2O <=> 2,5-Diamino-6-(5'-triphosphoryl-3',4'-trihydroxy-2'-oxopentyl)-amino-4-oxopyrimidine (R04639, EC 3.5.4.16). Catalysed by GTP cyclohydrolase IA: folE.
(5) 7,8-Dihydroneopterin 3'-triphosphate => Dihydroneopterin phosphate. 7,8-Dihydroneopterin 3'-triphosphate + H2O <=> Dihydroneopterin phosphate + Diphosphate (R04638, EC 3.6.1.67). Catalysed by dihydroneopterin triphosphate diphosphatase: ICJ70_11980.
(6) Dihydroneopterin phosphate => 7,8-Dihydroneopterin. Reaction R04621. No gene is listed for this step.
* Alternative to steps 5-6: 7,8-Dihydroneopterin 3'-triphosphate => 7,8-Dihydroneopterin. 7,8-Dihydroneopterin 3'-triphosphate + 3 H2O <=> 7,8-Dihydroneopterin + 3 Orthophosphate (R04620, EC 3.1.3.1). Catalysed by alkaline phosphatase: ICJ70_05130.
(7) 7,8-Dihydroneopterin => 6-(Hydroxymethyl)-7,8-dihydropterin. 7,8-Dihydroneopterin <=> Glycolaldehyde + 6-(Hydroxymethyl)-7,8-dihydropterin (R03504, EC 4.1.2.25). Catalysed by 7,8-dihydroneopterin aldolase/epimerase/oxygenase: folB (ICJ70_23980).
(8) 6-(Hydroxymethyl)-7,8-dihydropterin => 6-Hydroxymethyl-7,8-dihydropterin diphosphate. ATP + 6-(Hydroxymethyl)-7,8-dihydropterin <=> AMP + 6-Hydroxymethyl-7,8-dihydropterin diphosphate (R03503, EC 2.7.6.3). Catalysed by 2-amino-4-hydroxy-6-hydroxymethyldihydropteridine diphosphokinase: folK (ICJ70_23975).
(9) From the product of step 7: 6-(Hydroxymethyl)-7,8-dihydropterin => Dihydropteroate. 6-(Hydroxymethyl)-7,8-dihydropterin + 4-Aminobenzoate <=> Dihydropteroate + H2O (R03066, EC 2.5.1.15). Catalysed by dihydropteroate synthase: folP (ICJ70_23985).
(10) From the product of step 8: 6-Hydroxymethyl-7,8-dihydropterin diphosphate => Dihydropteroate. 6-Hydroxymethyl-7,8-dihydropterin diphosphate + 4-Aminobenzoate <=> Diphosphate + Dihydropteroate (R03067, EC 2.5.1.15). Catalysed by dihydropteroate synthase: folP.
(11) Dihydropteroate => Dihydrofolate. ATP + Dihydropteroate + L-Glutamate <=> ADP + Orthophosphate + Dihydrofolate (R02237, EC 6.3.2.12, 6.3.2.17). Catalysed by dihydrofolate synthase / folylpolyglutamate synthase: ICJ70_07940, ICJ70_07945.
(12) Dihydrofolate <=> Tetrahydrofolate. Tetrahydrofolate + NAD+ <=> Dihydrofolate + NADH + H+ (R00936, EC 1.5.1.3). Catalysed by dihydrofolate reductase: ICJ70_13215. Alternatively: Tetrahydrofolate + NADP+ <=> Dihydrofolate + NADPH + H+ (R00939, EC 1.5.1.3). Catalysed by dihydrofolate reductase: ICJ70_13215.

Siroheme biosynthesis, glutamyl-tRNA => siroheme (module M00846, complete in this genome):
(1) L-Glutamyl-tRNA(Glu) => (S)-4-Amino-5-oxopentanoate. Reaction R04109 (ICJ70_07890), as in step 1 of module M00926.
(2) (S)-4-Amino-5-oxopentanoate => 5-Aminolevulinate. Reaction R02272 (ICJ70_04375, hemL), as in step 2 of module M00926.
(3) 5-Aminolevulinate => Porphobilinogen. Reaction R00036 (hemB), as in step 3 of module M00926.
(4) Porphobilinogen => Hydroxymethylbilane. Reaction R00084 (hemC), as in step 4 of module M00926.
(5) Hydroxymethylbilane => Uroporphyrinogen III. Reaction R03165 (ICJ70_07905), as in step 5 of module M00926.
(6) Uroporphyrinogen III => Precorrin 2. 2 S-Adenosyl-L-methionine + Uroporphyrinogen III <=> 2 S-Adenosyl-L-homocysteine + Precorrin 2 (R03194, EC 2.1.1.107). Catalysed by uroporphyrin-III C-methyltransferase: cobA (ICJ70_05910), cobA (ICJ70_09905).
(7) Precorrin 2 => Sirohydrochlorin. Precorrin 2 + NAD+ <=> Sirohydrochlorin + NADH + H+ (R03947, EC 1.3.1.76). Catalysed by precorrin-2 dehydrogenase: ICJ70_09900.
(8) Sirohydrochlorin => Siroheme. Siroheme + 2 H+ <=> Fe2+ + Sirohydrochlorin (R02864, EC 4.99.1.4). Catalysed by sirohydrochlorin ferrochelatase: ICJ70_05915.

Pyrimidine ribonucleotide biosynthesis, UMP => UDP/UTP,CDP/CTP (module M00052, complete in this genome):
(1) UMP <=> UDP. ATP + UMP <=> ADP + UDP (R00158, EC 2.7.4.22). Catalysed by uridylate kinase: ICJ70_19085.
(2) UDP <=> UTP. ATP + UDP <=> ADP + UTP (R00156, EC 2.7.4.6). Catalysed by nucleoside-diphosphate kinase: ndk (ICJ70_17345).
(3) UTP => CTP. ATP + UTP + Ammonia <=> ADP + Orthophosphate + CTP (R00571, EC 6.3.4.2). Catalysed by CTP synthase: ICJ70_21595. Alternatively: ATP + UTP + L-Glutamine + H2O <=> ADP + Orthophosphate + CTP + L-Glutamate (R00573, EC 6.3.4.2). Catalysed by CTP synthase: ICJ70_21595.
(4) CTP <=> CDP. ATP + CDP <=> ADP + CTP (R00570, EC 2.7.4.6). Catalysed by nucleoside-diphosphate kinase: ndk.

NAD biosynthesis, aspartate => quinolinate => NAD (module M00115, complete in this genome):
(1) L-Aspartate => Iminoaspartate. L-Aspartate + Oxygen <=> Iminoaspartate + Hydrogen peroxide (R00481, EC 1.4.3.16). Catalysed by L-aspartate oxidase: nadB (ICJ70_06245).
(2) Iminoaspartate => Quinolinate. Quinolinate + 2 H2O + Orthophosphate <=> Iminoaspartate + Glycerone phosphate (R04292, EC 2.5.1.72). Catalysed by quinolinate synthase: nadA (ICJ70_06235).
(3) Quinolinate => Nicotinate D-ribonucleotide. Nicotinate D-ribonucleotide + Diphosphate + CO2 <=> Quinolinate + 5-Phospho-alpha-D-ribose 1-diphosphate (R03348, EC 2.4.2.19). Catalysed by nicotinate-nucleotide pyrophosphorylase (carboxylating): nadC (ICJ70_06240).
(4) Nicotinate D-ribonucleotide => Deamino-NAD+. ATP + Nicotinate D-ribonucleotide <=> Diphosphate + Deamino-NAD+ (R03005, EC 2.7.7.18). Catalysed by nicotinate-nucleotide adenylyltransferase: ICJ70_08435, nadD (ICJ70_23345).
(5) Deamino-NAD+ => NAD+. ATP + Deamino-NAD+ + Ammonia <=> AMP + Diphosphate + NAD+ (R00189, EC 6.3.1.5). Catalysed by NAD+ synthase: nadE (ICJ70_03685).

Coenzyme A biosynthesis, pantothenate => CoA (module M00120, complete in this genome):
(1) Pantothenate => D-4'-Phosphopantothenate. ATP + Pantothenate <=> ADP + D-4'-Phosphopantothenate (R03018, EC 2.7.1.33). Catalysed by type III pantothenate kinase: ICJ70_24020; type II pantothenate kinase: coaW (ICJ70_16515).
(2) D-4'-Phosphopantothenate => (R)-4'-Phosphopantothenoyl-L-cysteine. CTP + D-4'-Phosphopantothenate + L-Cysteine <=> CMP + Diphosphate + (R)-4'-Phosphopantothenoyl-L-cysteine (R04231, EC 6.3.2.5). Catalysed by phosphopantothenoylcysteine decarboxylase / phosphopantothenate---cysteine ligase: coaBC (ICJ70_19565).
(3) (R)-4'-Phosphopantothenoyl-L-cysteine => Pantetheine 4'-phosphate. (R)-4'-Phosphopantothenoyl-L-cysteine <=> Pantetheine 4'-phosphate + CO2 (R03269, EC 4.1.1.36). Catalysed by phosphopantothenoylcysteine decarboxylase / phosphopantothenate---cysteine ligase: coaBC.
(4) Pantetheine 4'-phosphate => Dephospho-CoA. ATP + Pantetheine 4'-phosphate <=> Diphosphate + Dephospho-CoA (R03035, EC 2.7.7.3). Catalysed by pantetheine-phosphate adenylyltransferase: coaD (ICJ70_19890).
(5) Dephospho-CoA => CoA. ATP + Dephospho-CoA <=> ADP + CoA (R00130, EC 2.7.1.24). Catalysed by dephospho-CoA kinase: ICJ70_07130.

Molybdenum cofactor biosynthesis, GTP => molybdenum cofactor (module M00880, complete in this genome):
(1) GTP => (8S)-3',8-Cyclo-7,8-dihydroguanosine 5'-triphosphate. GTP + S-Adenosyl-L-methionine + Reduced acceptor <=> (8S)-3',8-Cyclo-7,8-dihydroguanosine 5'-triphosphate + 5'-Deoxyadenosine + L-Methionine + Acceptor (R09394, EC 4.1.99.22). Catalysed by GTP 3',8-cyclase: moaA (ICJ70_10645).
(2) (8S)-3',8-Cyclo-7,8-dihydroguanosine 5'-triphosphate => Precursor Z. (8S)-3',8-Cyclo-7,8-dihydroguanosine 5'-triphosphate + H2O <=> Precursor Z + Diphosphate (R11372, EC 4.6.1.17). Catalysed by cyclic pyranopterin monophosphate synthase: moaC (ICJ70_10650).
(3) Precursor Z => Molybdopterin. Precursor Z + 2 Thiocarboxy-[sulfur-carrier protein] <=> Molybdopterin + 2 Sulfur-carrier protein (R09395, EC 2.8.1.12). Catalysed by molybdopterin synthase catalytic subunit: ICJ70_10680.
(4) Molybdopterin => Adenylated molybdopterin. ATP + Molybdopterin <=> Diphosphate + Adenylated molybdopterin (R09726, EC 2.7.7.75). Catalysed by molybdopterin adenylyltransferase: ICJ70_10660.
(5) Adenylated molybdopterin => Molybdoenzyme molybdenum cofactor. Adenylated molybdopterin + Molybdate <=> Molybdoenzyme molybdenum cofactor + AMP + H2O (R09735, EC 2.10.1.1). Catalysed by molybdopterin molybdotransferase: ICJ70_10670.

Adenine ribonucleotide biosynthesis, IMP => ADP,ATP (module M00049, complete in this genome):
(1) IMP => N6-(1,2-Dicarboxyethyl)-AMP. GTP + IMP + L-Aspartate <=> GDP + Orthophosphate + N6-(1,2-Dicarboxyethyl)-AMP (R01135, EC 6.3.4.4). Catalysed by adenylosuccinate synthase: ICJ70_00415.
(2) N6-(1,2-Dicarboxyethyl)-AMP => AMP. N6-(1,2-Dicarboxyethyl)-AMP <=> Fumarate + AMP (R01083, EC 4.3.2.2). Catalysed by adenylosuccinate lyase: purB (ICJ70_03785).
(3) AMP => ADP. ATP + AMP <=> 2 ADP (R00127, EC 2.7.4.3). Catalysed by adenylate kinase: ICJ70_01335.
(4) ADP => ATP. ATP + NDP <=> ADP + Nucleoside triphosphate (R00331, EC 2.7.4.6). Catalysed by nucleoside-diphosphate kinase: ndk.

C1-unit interconversion, prokaryotes (module M00140, complete in this genome):
(1) Tetrahydrofolate => 5,10-Methylenetetrahydrofolate. 5,10-Methylenetetrahydrofolate + Glycine + H2O <=> Tetrahydrofolate + L-Serine (R00945, EC 2.1.2.1). Catalysed by glycine hydroxymethyltransferase: ICJ70_21470.
(2) 5,10-Methylenetetrahydrofolate <=> 5,10-Methenyltetrahydrofolate. 5,10-Methylenetetrahydrofolate + NADP+ <=> 5,10-Methenyltetrahydrofolate + NADPH (R01220, EC 1.5.1.5). Catalysed by methylenetetrahydrofolate dehydrogenase (NADP+) / methenyltetrahydrofolate cyclohydrolase: folD (ICJ70_09525).
(3) 5,10-Methenyltetrahydrofolate <=> 10-Formyltetrahydrofolate. 5,10-Methenyltetrahydrofolate + H2O <=> 10-Formyltetrahydrofolate + H+ (R01655, EC 3.5.4.9). Catalysed by methylenetetrahydrofolate dehydrogenase (NADP+) / methenyltetrahydrofolate cyclohydrolase: folD.
(4) 10-Formyltetrahydrofolate => Tetrahydrofolate. Tetrahydrofolate + Formate + ATP <=> ADP + Orthophosphate + 10-Formyltetrahydrofolate (R00943, EC 6.3.4.3). Catalysed by formate--tetrahydrofolate ligase: ICJ70_16375.

Lipoic acid biosynthesis, animals and bacteria, octanoyl-ACP => dihydrolipoyl-H => dihydrolipoyl-E2 (module M00883, complete in this genome):
(1) Octanoyl-[acp] => [Glycine cleavage system H]-N6-octanoyl-L-lysine. Octanoyl-[acp] + Glycine cleavage system H <=> [Glycine cleavage system H]-N6-octanoyl-L-lysine + Acyl-carrier protein (R12428, EC 2.3.1.181). Catalysed by lipoyl(octanoyl) transferase: ICJ70_09365.
(2) [Glycine cleavage system H]-N6-octanoyl-L-lysine => Dihydrolipoylprotein. [Glycine cleavage system H]-N6-octanoyl-L-lysine + [Fe-S] cluster scaffold protein carrying a [4Fe-4S]2+ cluster + 2 S-Adenosyl-L-methionine + 2 Reduced [2Fe-2S] ferredoxin + 8 H+ <=> Dihydrolipoylprotein + [Fe-S] cluster scaffold protein + 2 Hydrogen sulfide + 4 Fe2+ + 2 L-Methionine + 2 5'-Deoxyadenosine + 2 Oxidized [2Fe-2S] ferredoxin (R12424, EC 2.8.1.8). Catalysed by lipoyl synthase: lipA (ICJ70_05805).
(3) Dihydrolipoylprotein => Enzyme N6-(dihydrolipoyl)lysine. Dihydrolipoylprotein + Lipoyl-carrier protein E2 <=> Glycine cleavage system H + Enzyme N6-(dihydrolipoyl)lysine (R12432, EC 2.3.1.204). Catalysed by lipoyl-[GcvH]:protein N-lipoyltransferase: ICJ70_21900.

Cobalamin biosynthesis, anaerobic, uroporphyrinogen III => sirohydrochlorin => cobyrinate a,c-diamide (module M00924, partly present):
(1) Uroporphyrinogen III => Precorrin 2. Reaction R03194 (cobA), as in step 6 of module M00846.
(2) Precorrin 2 => Sirohydrochlorin. Reaction R03947 (ICJ70_09900), as in step 7 of module M00846.
(3) Sirohydrochlorin => Cobalt-sirohydrochlorin. Sirohydrochlorin + Cobalt ion <=> Cobalt-sirohydrochlorin + 2 H+ (R05807, EC 4.99.1.3). Catalysed by sirohydrochlorin cobaltochelatase: ICJ70_09855.
(4) Cobalt-sirohydrochlorin => Cobalt-factor III. Cobalt-sirohydrochlorin + S-Adenosyl-L-methionine <=> Cobalt-factor III + S-Adenosyl-L-homocysteine (R05808, EC 2.1.1.151). Catalysed by precorrin-2/cobalt-factor-2 C20-methyltransferase: cobI (ICJ70_09880).
(5) Cobalt-factor III => Cobalt-precorrin 4. S-Adenosyl-L-methionine + Cobalt-factor III + Reduced acceptor <=> S-Adenosyl-L-homocysteine + Cobalt-precorrin 4 + Acceptor (R11580, EC 2.1.1.272). Catalysed by cobalt-factor III methyltransferase: cobJ (ICJ70_09850).
(6) Cobalt-precorrin 4 => Cobalt-precorrin 5A. Cobalt-precorrin 4 + S-Adenosyl-L-methionine <=> Cobalt-precorrin 5A + S-Adenosyl-L-homocysteine (R05810, EC 2.1.1.271). Catalysed by precorrin-4/cobalt-precorrin-4 C11-methyltransferase: cobM (ICJ70_09885).
(7) Cobalt-precorrin 5A => Cobalt-precorrin 5B. Cobalt-precorrin 5A + H2O <=> Cobalt-precorrin 5B + Acetaldehyde (R07772, EC 3.7.1.12). Catalysed by cobalt-precorrin 5A hydrolase: ICJ70_09890.
(8) Cobalt-precorrin 5B => Cobalt-precorrin 6. Cobalt-precorrin 5B + S-Adenosyl-L-methionine <=> Cobalt-precorrin 6 + S-Adenosyl-L-homocysteine (R07773, EC 2.1.1.195). Catalysed by cobalt-precorrin-5B (C1)-methyltransferase: ICJ70_09870.
(9) Cobalt-precorrin 6 => Cobalt-dihydro-precorrin 6. Cobalt-precorrin 6 + NADH + H+ <=> Cobalt-dihydro-precorrin 6 + NAD+ (R05812, EC 1.3.1.106). Catalysed by precorrin-6A/cobalt-precorrin-6A reductase: cobK (ICJ70_09860).
(10) Cobalt-dihydro-precorrin 6 => Cobalt-precorrin 7. Cobalt-dihydro-precorrin 6 + S-Adenosyl-L-methionine <=> Cobalt-precorrin 7 + S-Adenosyl-L-homocysteine + CO2 (R07774, EC 2.1.1.196). Catalysed by precorrin-6B C5,15-methyltransferase / cobalt-precorrin-6B C5,C15-methyltransferase: cbiE (ICJ70_09875).
(11) Cobalt-precorrin 7 => Cobalt-precorrin 8. Cobalt-precorrin 7 + S-Adenosyl-L-methionine <=> Cobalt-precorrin 8 + S-Adenosyl-L-homocysteine (R07775, EC 2.1.1.289). Catalysed by precorrin-6B C5,15-methyltransferase / cobalt-precorrin-6B C5,C15-methyltransferase: cbiE.
(12) Cobalt-precorrin 8 <=> Cobyrinate (R05814, EC 5.4.99.60). Catalysed by precorrin-8X/cobalt-precorrin-8 methylmutase: ICJ70_09865.
(13) Cobyrinate => Cob(II)yrinate a,c diamide. Cobyrinate + 2 L-Glutamine + 2 ATP + 2 H2O <=> Cob(II)yrinate a,c diamide + 2 L-Glutamate + 2 ADP + 2 Orthophosphate (R05815, EC 6.3.5.11). Catalysed by cobyrinic acid a,c-diamide synthase: ICJ70_09895.

Heme biosynthesis, plants and bacteria, glutamate => heme (module M00121, partly present):
(1) L-Glutamate => L-Glutamyl-tRNA(Glu). tRNA(Glu) + L-Glutamate + ATP <=> L-Glutamyl-tRNA(Glu) + Diphosphate + AMP (R05578, EC 6.1.1.24). Catalysed by nondiscriminating glutamyl-tRNA synthetase: ICJ70_01095.
(2) L-Glutamyl-tRNA(Glu) => (S)-4-Amino-5-oxopentanoate. Reaction R04109 (ICJ70_07890), as in step 1 of module M00926.
(3) (S)-4-Amino-5-oxopentanoate => 5-Aminolevulinate. Reaction R02272 (ICJ70_04375, hemL), as in step 2 of module M00926.
(4) 5-Aminolevulinate => Porphobilinogen. Reaction R00036 (hemB), as in step 3 of module M00926.
(5) Porphobilinogen => Hydroxymethylbilane. Reaction R00084 (hemC), as in step 4 of module M00926.
(6) Hydroxymethylbilane => Uroporphyrinogen III. Reaction R03165 (ICJ70_07905), as in step 5 of module M00926.
(7) Uroporphyrinogen III => Coproporphyrinogen III. Reaction R03197 (hemE), as in step 6 of module M00926.
(8) Coproporphyrinogen III => Protoporphyrinogen IX. Coproporphyrinogen III + 2 S-Adenosyl-L-methionine <=> Protoporphyrinogen IX + 2 CO2 + 2 L-Methionine + 2 5'-Deoxyadenosine (R06895, EC 1.3.98.3). Catalysed by oxygen-independent coproporphyrinogen III oxidase: ICJ70_04670, ICJ70_08675.
(9) Protoporphyrinogen IX => Protoporphyrin. Protoporphyrinogen IX + 3 Oxygen <=> Protoporphyrin + 3 Hydrogen peroxide (R03222, EC 1.3.3.4). Catalysed by protoporphyrinogen/coproporphyrinogen III oxidase: ICJ70_03610, hemY.
(10) Protoporphyrin => Heme. Protoporphyrin + Fe2+ <=> Heme + 2 H+ (R00310, EC 4.98.1.1). Catalysed by protoporphyrin/coproporphyrin ferrochelatase: hemH.

Menaquinone biosynthesis, chorismate (+ polyprenyl-PP) => menaquinol (module M00116, partly present):
(1) Chorismate <=> Isochorismate (R01717, EC 5.4.4.2). Catalysed by menaquinone-specific isochorismate synthase: ICJ70_06395.
(2) Isochorismate => 2-Succinyl-5-enolpyruvyl-6-hydroxy-3-cyclohexene-1-carboxylate. Isochorismate + 2-Oxoglutarate <=> 2-Succinyl-5-enolpyruvyl-6-hydroxy-3-cyclohexene-1-carboxylate + CO2 (R08165, EC 2.2.1.9). Catalysed by 2-succinyl-5-enolpyruvyl-6-hydroxy-3-cyclohexene-1-carboxylate synthase: menD (ICJ70_06400).
(3) 2-Succinyl-5-enolpyruvyl-6-hydroxy-3-cyclohexene-1-carboxylate => (1R,6R)-6-Hydroxy-2-succinylcyclohexa-2,4-diene-1-carboxylate. 2-Succinyl-5-enolpyruvyl-6-hydroxy-3-cyclohexene-1-carboxylate <=> (1R,6R)-6-Hydroxy-2-succinylcyclohexa-2,4-diene-1-carboxylate + Pyruvate (R08166, EC 4.2.99.20). Catalysed by 2-succinyl-6-hydroxy-2,4-cyclohexadiene-1-carboxylate synthase: menH (ICJ70_06405).
(4) (1R,6R)-6-Hydroxy-2-succinylcyclohexa-2,4-diene-1-carboxylate => 2-Succinylbenzoate. 2-Succinylbenzoate + H2O <=> (1R,6R)-6-Hydroxy-2-succinylcyclohexa-2,4-diene-1-carboxylate (R04031, EC 4.2.1.113). Catalysed by o-succinylbenzoate synthase: menC (ICJ70_02845).
